Lactobacillus gasseri 130918 (Tjmoutinho/Lactobacillus): Exchange and demand reactions
Organism: Lactobacillus gasseri 130918
92 reactions.

Boundary reactions, extracellular, both ways: H+; L-methionine R-oxide; Pb; Glycine; L-alanylglycine; ala-L-Thr-L; ala-L-glu-L; Salicin; Cd2+; GLUM; D-Fructose; Glycerol-3-phosphate; H2O; Cu2+; D-Mannitol; Cys-Gly; L-Arginine; Ornithine; Maltose; Glycerol; Gly-Met; Phosphate; L-Methionine; Zn2+; ala-L-asp-L; Sucrose; Dulcose; Gly-Phe; D-Serine; L-Glutamate; GABA; L-Serine; D-Methionine; N-Acetyl-D-glucosamine; Butyro-betaine; Gly-Cys; Ursin; LACT; XAN; Gly-Gln; Riboflavin; Sorbitol; D-Alanine; Mg; L-Malate; Na+; D-Mannose; BET; Gly-Tyr; fe3; Co2+; ARSENOBETAINE; L-Methionine S-oxide; 2-Oxoglutarate; Hg2+; Ala-Leu; gly-asp-L; D-Glucose; TRHL; HYXN; crotonobetaine; gly-pro-L; Gly-Leu; O2; gly-glu-L; Ala-Gln; Uracil; met-L-ala-L; gly-asn-L; K+; Ala-His; Thiamin; CELB; CO2; L-Tryptophan; ocdca; meso-2,6-Diaminopimelate; Heme; Menaquinone 7; Ca2+; L-Valine; Folate; PAN; Putrescine; Sulfate; L-Isoleucine; L-Lysine; Mn2+; Spermidine; Nicotinamide ribonucleotide; Cl-.

Boundary reactions, cytosol, both ways: Biomass.